One subsystem of Lactobacillus acetotolerans strain UBA4875 (Tjmoutinho/Lactobacillus), a genome-scale metabolic model of Lactobacillus acetotolerans: 28 reactions and 20 genes.
The model file names no subsystems; reactions are grouped by the subsystem or pathway that their identifiers have in BiGG, VMH, KEGG or MetaCyc, so a group may be only a fragment of its pathway.

1. ATP phosphohydrolase (protein-secreting), EC 3.6.1.15, 3.6.1.3, 3.6.1.5
   H2O + ATP → ADP + Phosphate + H+  (cytosol)
   Genes: 1600_._17_._peg_._414

2. guanosine-3',5'-bis(diphosphate) 3'-diphosphohydrolase, EC 3.1.7.2
   H2O + Guanosine 3',5'-bis(diphosphate) → PPi + GDP  (cytosol)
   Genes: 1600_._17_._peg_._319

3. ATP:AMP phosphotransferase, EC 2.7.4.3
   ATP + AMP + H+ ⇌ 2 ADP  (cytosol)
   Genes: 1600_._17_._peg_._977

4. rxn04457
   5-Hydroxy-2-oxo-4-ureido-2,5-dihydro-1H-imidazole-5-carboxylate → CO2 + (R)-Allantoin  (cytosol)

5. ATP:deoxyguanosine 5'-phosphotransferase, EC 2.7.1.113
   ATP + Deoxyguanosine ⇌ ADP + H+ + dGMP  (cytosol)
   Genes: ((1600_._17_._peg_._925 or 1600_._17_._peg_._926) and (1600_._17_._peg_._925 or 1600_._17_._peg_._926)) or (1600_._17_._peg_._925 or 1600_._17_._peg_._926)

6. ATP:(d)GMP phosphotransferase, EC 2.7.4.12, 2.7.4.8
   ATP + H+ + dGMP ⇌ ADP + dGDP  (cytosol)
   Genes: 1600_._17_._peg_._755 or 1600_._17_._peg_._755

7. Adenosine ribohydrolase, EC 3.2.2.1, 3.2.2.7, 3.2.2.8
   H2O + Adenosine ⇌ D-Ribose + Adenine  (cytosol)
   Genes: 1600_._17_._peg_._1140

8. Xanthosine ribohydrolase, EC 3.2.2.1, 3.2.2.8
   H2O + Xanthosine ⇌ D-Ribose + XAN  (cytosol)
   Genes: 1600_._17_._peg_._1140

9. Inosine ribohydrolase, EC 3.2.2.1, 3.2.2.2, 3.2.2.8
   H2O + Inosine ⇌ D-Ribose + HYXN  (cytosol)
   Genes: 1600_._17_._peg_._1140

10. Guanosine ribohydrolase, EC 3.2.2.1, 3.2.2.8
   H2O + Guanosine ⇌ D-Ribose + Guanine  (cytosol)
   Genes: 1600_._17_._peg_._1140

11. GMP:diphosphate 5-phospho-alpha-D-ribosyltransferase, EC 2.4.2.22, 2.4.2.7, 2.4.2.8
   PRPP + Guanine → PPi + H+ + GMP  (cytosol)
   Genes: 1600_._17_._peg_._85

12. inosine-5'-phosphate:NADP+ oxidoreductase (aminating), EC 1.6.6.8, 1.7.1.7
   NADPH + 2 H+ + GMP → NADP + NH3 + IMP  (cytosol)
   Genes: 1600_._17_._peg_._545

13. IMP:L-aspartate ligase (GDP-forming), EC 6.3.4.4
   GTP + L-Aspartate + IMP → Phosphate + GDP + 2 H+ + Adenylosuccinate  (cytosol)
   Genes: 1600_._17_._peg_._546

14. N6-(1,2-dicarboxyethyl)AMP AMP-lyase (fumarate-forming), EC 4.3.2.2
   Adenylosuccinate ⇌ AMP + Fumarate  (cytosol)
   Genes: 1600_._17_._peg_._547 or 1600_._17_._peg_._547

15. 1-(5'-Phosphoribosyl)-5-amino-4-(N-succinocarboxamide)-imidazole AMP-lyase, EC 4.3.2.2
   SAICAR ⇌ H+ + Fumarate + AICAR  (cytosol)
   Genes: 1600_._17_._peg_._547 or 1600_._17_._peg_._547

16. IMP:NAD+ oxidoreductase, EC 1.1.1.205
   H2O + NAD + IMP ⇌ NADH + H+ + XMP  (cytosol)
   Genes: 1600_._17_._peg_._641

17. ATP:GMP phosphotransferase, EC 2.7.4.8
   ATP + H+ + GMP ⇌ ADP + GDP  (cytosol)
   Genes: 1600_._17_._peg_._755 or 1600_._17_._peg_._755

18. IMP:diphosphate phospho-D-ribosyltransferase, EC 2.4.2.8
   PRPP + HYXN → PPi + H+ + IMP  (cytosol)
   Genes: 1600_._17_._peg_._85

19. XMP:pyrophosphate phosphoribosyltransferase, EC 2.4.2.22, 2.4.2.8
   PRPP + XAN → PPi + H+ + XMP  (cytosol)
   Genes: 1600_._17_._peg_._85 or 1600_._17_._peg_._512

20. AMP:diphosphate phospho-D-ribosyltransferase, EC 2.4.2.7, 2.4.2.8
   PRPP + Adenine → PPi + AMP + H+  (cytosol)
   Genes: 1600_._17_._peg_._1215

21. ADPribose ribophosphohydrolase, EC 3.6.1.-, 3.6.1.13, 3.6.1.21
   H2O + ADPribose → AMP + 2 H+ + ribose-5-phosphate  (cytosol)
   Genes: 1600_._17_._peg_._263 or 1600_._17_._peg_._551

22. ATP:deoxyadenosine 5'-phosphotransferase, EC 2.7.1.76
   ATP + Deoxyadenosine ⇌ ADP + H+ + dAMP  (cytosol)
   Genes: (1600_._17_._peg_._925 or 1600_._17_._peg_._926) and (1600_._17_._peg_._925 or 1600_._17_._peg_._926)

23. ATP:dAMP phosphotransferase, EC 2.7.4.11, 2.7.4.3
   ATP + H+ + dAMP ⇌ ADP + dADP  (cytosol)
   Genes: 1600_._17_._peg_._977

24. ATP:GTP 3'-diphosphotransferase, EC 2.7.6.5
   ATP + GTP ⇌ AMP + 2 H+ + Guanosine 5'-triphosphate,3'-diphosphate  (cytosol)
   Genes: 1600_._17_._peg_._319 or 1600_._17_._peg_._592

25. ATP diphosphate-lyase (cyclizing; 3',5'-cyclic-AMP-forming), EC 4.6.1.1
   ATP → PPi + H+ + cAMP  (cytosol)
   Genes: 1600_._17_._peg_._591 or 1600_._17_._peg_._591

26. 2',3'-Cyclic AMP 3'-nucleotidohydrolase, EC 3.1.4.16
   H2O + 2',3'-Cyclic AMP → H+ + 3'-AMP  (cytosol)
   Genes: 1600_._17_._peg_._682

27. 2',3'-Cyclic GMP 3'-nucleotidohydrolase, EC 3.1.4.16
   H2O + 2',3'-Cyclic GMP → H+ + Gp  (cytosol)
   Genes: 1600_._17_._peg_._682

28. ATP:adenosine 5'-phosphotransferase, EC 2.7.1.20, 2.7.1.74
   ATP + Adenosine ⇌ ADP + AMP + H+  (cytosol)
   Genes: 1600_._17_._peg_._885

Genes: 1600_._17_._peg_._85, 1600_._17_._peg_._414, 1600_._17_._peg_._547, 1600_._17_._peg_._319, 1600_._17_._peg_._545, 1600_._17_._peg_._977, 1600_._17_._peg_._925, 1600_._17_._peg_._926, 1600_._17_._peg_._1140, 1600_._17_._peg_._1215, 1600_._17_._peg_._546, 1600_._17_._peg_._755, 1600_._17_._peg_._512, 1600_._17_._peg_._263, 1600_._17_._peg_._551, 1600_._17_._peg_._592, 1600_._17_._peg_._591, 1600_._17_._peg_._682, 1600_._17_._peg_._641, 1600_._17_._peg_._885

Subsystem: Purine metabolism